Gut microbiome atlas model msp_0808, a genome-scale metabolic model of [Clostridium] sp. CAG:288 (metagenomic species pangenome msp_0808): subsystems with one or two reactions
The model file names no subsystems; reactions are grouped by the subsystem or pathway that their identifiers have in BiGG, VMH, KEGG or MetaCyc, so a group may be only a fragment of its pathway.

(aminomethyl)phosphonate degradation
1. Pyrophosphate phosphohydrolase, EC 3.6.1.1
   H2O + PPi => 2 Phosphate + 2 H+  (cytosol)

Tropane, piperidine and pyridine alkaloid biosynthesis
1. Putrescine:putrescine 4-aminobutyltransferase (ammonia-forming), EC 2.5.1.44
   2 Putrescine <=> NH3 + Homospermidine  (cytosol)

pyruvate fermentation to acetate and lactate I
1. pyruvate:NAD+ 2-oxidoreductase (CoA-acetylating), EC 1.2.4.1, 1.8.1.4, 2.3.1.12, 1.2.1.51
   NAD + CoA + Pyruvate => NADH + CO2 + Acetyl-CoA  (cytosol)

C5-Branched dibasic acid metabolism
1. L-threo-3-Methylaspartate carboxy-aminomethylmutase, EC 5.4.99.1
   L-threo-3-Methylaspartate <=> L-Glutamate  (cytosol)
2. cis-Aconitate carboxy-lyase, EC 4.1.1.6
   H+ + cis-Aconitate => CO2 + Itaconate  (cytosol)

Streptomycin biosynthesis
1. ATP:D-glucose 6-phosphotransferase, EC 2.7.1.1, 2.7.1.2
   ATP + D-Glucose => ADP + D-glucose-6-phosphate  (cytosol)
2. myo-Inositol:NAD+ 2-oxidoreductase, EC 1.1.1.18
   NADH + H+ + 2-Inosose => NAD + L-Inositol  (cytosol)

glucose and glucose-1-phosphate degradation
1. D-Glucose-1-phosphate phosphohydrolase, EC 3.1.3.10
   H2O + Glucose-1-phosphate => Phosphate + D-Glucose + H+  (cytosol)

D-Alanine metabolism
1. L-Alanine racemase, EC 5.1.1.1
   L-Alanine <=> D-Alanine  (cytosol)
2. D-AlanineD-Alanine ligase (ADP-forming), EC 6.3.2.4
   ATP + 2 D-Alanine => ADP + Phosphate + H+ + Ala-Ala  (cytosol)

Synthesis and degradation of ketone bodies
1. (S)-3-Hydroxy-3-methylglutaryl-CoA acetoacetate-lyase, EC 4.1.3.4
   HMG-CoA <=> Acetyl-CoA + Acetoacetate  (cytosol)
2. Succinyl-CoA:3-oxo-acid CoA-transferase, EC 2.8.3.5
   Succinyl-CoA + Acetoacetate <=> Succinate + Acetoacetyl-CoA  (cytosol)

superpathway of chorismate metabolism
1. GTP 7,8-8,9-dihydrolase, EC 3.5.4.16
   H2O + GTP => Formate + H+ + 7,8-Dihydroneopterin 3'-triphosphate  (cytosol)

Glutathione metabolism
1. glutathione hydralase (periplasmic), EC 2.3.2.2, 3.4.11.4
   H2O + GSH <=> L-Glutamate + Cys-Gly  (cytosol)
2. membrane alanyl aminopeptidase, EC 3.4.11.2, 3.4.11.1, 3.4.11.23, 3.4.13.3
   H2O + Cys-Gly <=> Glycine + L-Cysteine  (cytosol)

Sulfur metabolism
1. 3'-Phospho-5'-adenylyl sulfate 3'(2')-phosphohydrolase, EC 3.1.3.7
   H2O + 3-phosphoadenylylsulfate => Phosphate + H+ + APS  (cytosol)
2. Sulfite:oxygen oxidoreductase, EC 1.8.3.1
   H2O + O2 + Sulfite => H2O2 + Sulfate + H+  (cytosol)

S-methyl-5-thio-alpha-D-ribose 1-phosphate degradation II
1. O-Acetyl-L-homoserine acetate-lyase (adding methanethiol), EC 2.5.1.49, 4.2.99.10
   MTTL + O-Acetyl-L-homoserine => Acetate + L-Methionine + H+  (cytosol)

Ubiquinone and other terpenoid-quinone biosynthesis
1. L-Tyrosine:2-oxoglutarate aminotransferase, EC 2.6.1.1, 2.6.1.1, 2.6.1.9, 2.6.1.5, 2.6.1.57, 2.6.1.9
   2-Oxoglutarate + L-Tyrosine <=> L-Glutamate + p-hydroxyphenylpyruvate  (cytosol)
2. 2-succinyl-5-enolpyruvyl-6-hydroxy-3-cyclohexene-1-carboxylate, EC 2.2.1.9
   2-Oxoglutarate + H+ + Isochorismate => CO2 + 2-Succinyl-5-enolpyruvyl-6-hydroxy-3-cyclohexene-1-carboxylate  (cytosol)

sorbitol biosynthesis II
1. D-Glucose:D-fructose oxidoreductase, EC 1.1.99.28
   D-Glucose + D-Fructose => Gluconolactone + Sorbitol  (cytosol)

Carbon fixation in photosynthetic organisms
1. D-Fructose 6-phosphate:D-glyceraldehyde-3-phosphate glycolaldehyde, EC 2.2.1.1
   D-fructose-6-phosphate + Glyceraldehyde3-phosphate <=> D-Xylulose5-phosphate + D-Erythrose4-phosphate  (cytosol)
2. Sedoheptulose 1,7-bisphosphate D-glyceraldehyde-3-phosphate-lyase, EC 4.1.2.13
   Sedoheptulose 1,7-bisphosphate <=> Glycerone-phosphate + D-Erythrose4-phosphate  (cytosol)

Biotin metabolism
1. Biotin:CoA ligase (AMP-forming), EC 6.2.1.11, 6.3.4.9, 6.3.4.10, 6.3.4.11, 6.3.4.15
   PPi + Biotinyl-5-AMP => ATP + H+ + BIOT  (cytosol)
2. Biotinyl-5'-AMP:apo-[carboxylase] ligase (AMP-forming), EC 6.3.4.9, 6.3.4.10, 6.3.4.11, 6.3.4.15
   Biotinyl-5-AMP + Apo-[carboxylase] => AMP + Holo-[carboxylase]  (cytosol)

L-idonate degradation
1. D-Gluconate:NAD+ 5-oxidoreductase, EC 1.1.1.69
   NADH + H+ + 5-Dehydrogluconate => NAD + GLCN  (cytosol)
2. D-Gluconate:NADP+ 5-oxidoreductase, EC 1.1.1.69
   NADPH + H+ + 5-Dehydrogluconate => NADP + GLCN  (cytosol)

sedoheptulose bisphosphate bypass
1. ATP:Sedoheptulose 7-phosphate 1-phosphotransferase, EC 2.7.1.11
   ATP + Sedoheptulose7-phosphate => ADP + Sedoheptulose 1,7-bisphosphate  (cytosol)

homospermidine biosynthesis
1. Spermidine:putrescine 4-aminobutyltransferase, EC 2.5.1.45, 2.5.1.44
   Putrescine + Spermidine <=> 1,3-Propanediamine + Homospermidine  (cytosol)

Fatty Acid Degradation
1. Palmitoyl-CoA:L-carnitine O-palmitoyltransferase, EC 2.3.1.21
   Palmitoyl-CoA + Carnitine => CoA + L-Palmitoylcarnitine  (cytosol)
2. primary_alcohol:NAD+ oxidoreductase, EC 1.1.1.1, 1.1.1.71
   NADH + H+ + RCHO => NAD + 1-Alcohol  (cytosol)

Tryptophan metabolism
1. 2-Oxoadipate:lipoamde 2-oxidoreductase(decarboxylating and, EC 1.2.4.2, 1.8.1.4, 2.3.1.61
   NAD + CoA + 2-Oxoadipate => NADH + CO2 + Glutaryl-CoA  (cytosol)

L-lysine biosynthesis I
1. L-Aspartate-4-semialdehyde hydro-lyase (adding pyruvate and, EC 4.2.1.52
   Pyruvate + L-Aspartate4-semialdehyde => 2 H2O + H+ + Dihydrodipicolinate  (cytosol)

Cyanoamino acid metabolism
1. amygdalin beta-glucosidase, EC 3.2.1.117
   H2O + (R)-Amygdalin => D-Glucose + (R)-Prunasin  (cytosol)
2. (R)-Prunasin beta-D-glucohydrolase, EC 3.2.1.118
   H2O + (R)-Prunasin => D-Glucose + Mandelonitrile  (cytosol)

Phosphonate and phosphinate metabolism
1. CTP:choline-phosphate cytidylyltransferase, EC 2.7.7.15
   CTP + H+ + 2-Trimethylaminoethylphosphonate <=> PPi + CMP-2-trimethylaminoethylphosphonate  (cytosol)

methylglyoxal degradation VI
1. (R)-Propane-1,2-diol:NAD+ oxidoreductase, EC 1.1.1.77
   NADH + H+ + D-Lactaldehyde => NAD + (R)-1,2-Propanediol  (cytosol)

superpathway of seleno-compound metabolism
1. O3-Acetyl-L-serine acetate-lyase (adding hydrogen sulfide), EC 2.5.1.47
   O-Acetyl-L-serine + Selenide <=> Acetate + H+ + Selenocysteine  (cytosol)

D-Arginine and D-ornithine metabolism
1. D-threo-2,4-diaminopentanoate:NADP+ oxidoreductase(phosphorylating), EC 1.2.1.12, 1.4.1.12
   H2O + NADP + 2,4-Diaminopentanoate <=> NADPH + NH3 + H+ + 2-Amino-4-oxopentanoate  (cytosol)

Ether lipid metabolism
1. 1-Alkyl-2-acetyl-sn-glycero-3-phosphocholine acetohydrolase, EC 3.1.1.47
   H2O + 2-Acetyl-1-alkyl-sn-glycero-3-phosphocholine => Acetate + H+ + 1-Alkyl-sn-glycero-3-phosphocholine  (cytosol)
2. Acetyl-CoA:1-alkyl-sn-glycero-3-phosphate 2-O-acetyltransferase, EC 2.3.1.51
   Acyl-CoA + 1-Alkyl-sn-glycero-3-phosphate => CoA + 2-Acyl-1-alkyl-sn-glycero-3-phosphate  (cytosol)

lactose degradation II
1. 3-Ketolactose galactohydrolase, EC 3.2.1.23
   H2O + 3-Ketolactose => beta-D-Glucose + 3-Keto-beta-D-galactose  (cytosol)

Phenylpropanoid biosynthesis
1. beta-D-Glucosyl-2-coumarinate glucohydrolase, EC 3.2.1.21
   H2O + beta-D-Glucosyl-2-coumarinate => D-Glucose + 2-Coumarinate  (cytosol)

Caprolactam degradation
1. 6-Hydroxyhexanoate:NADP+ oxidoreductase, EC 1.1.1.2
   NADPH + H+ + 6-Oxohexanoate => NADP + 6-Hydroxyhexanoate  (cytosol)

Lipopolysaccharide biosynthesis
1. D-glycero-D-manno-heptose 1,7-bisphosphate phosphatase, EC 3.1.-.-
   H2O + D-Glycero-D-manno-heptose1-7-bisphosphate => Phosphate + H+ + D-Glycero-D-manno-heptose1-phosphate  (cytosol)

Butirosin and neomycin biosynthesis
1. FMNH2:NAD+ oxidoreductase, EC 1.5.1.29
   NADH + FMN + H+ => NAD + FMNH2  (cytosol)

Biosynthesis of ansamycins
1. sedoheptulose-7-phosphate:D-glyceraldehyde-3-phosphate, EC 2.2.1.1
   ribose-5-phosphate + Aminofructose 6-phosphate => Sedoheptulose7-phosphate + Iminoerythrose 4-phosphate  (cytosol)

Bisphenol degradation
1. aryl-ester hydrolase, EC 3.1.1.2
   Acetate + Quinol => H2O + 4-Hydroxyphenylacetate  (cytosol)

Naphthalene degradation
1. alcohol:NAD+ oxidoreductase, EC 1.1.1.1
   NADH + H+ + 1-Naphthaldehyde => NAD + 1-Naphthalenemethanol  (cytosol)
2. alcohol:NAD+ oxidoreductase, EC 1.1.1.1
   NADH + H+ + 2-Naphthaldehyde => NAD + (2-Naphthyl)methanol  (cytosol)

kojibiose degradation
1. 2-alpha-D-glucosyl-D-glucose:phosphate beta-D-glucosyltransferase, EC 2.4.1.230
   Phosphate + H+ + 2-alpha-D-Glucosyl-D-glucose <=> D-Glucose + beta-D-Glucose 1-phosphate  (cytosol)

long-chain fatty acid activation
1. fatty-acid--CoA ligase (tetradecanoate), EC 6.2.1.3
   ATP + CoA + H+ + Myristic acid => PPi + AMP + Myristoyl-CoA  (cytosol)

N-Glycan biosynthesis
1. GDPmannose:dolichyl-phosphate O-beta-D-mannosyltransferase, EC 2.4.1.83
   GDP-mannose + Dolichyl phosphate <=> GDP + Dolichyl phosphate D-mannose  (cytosol)

Fatty acid elongation
1. (3R)-3-Hydroxyacyl-CoA:NADP+ oxidoreductase, EC 1.1.1.36
   NADPH + H+ + 3-Oxoacyl-CoA => NADP + (R)-3-Hydroxyacyl-CoA  (cytosol)

Glycosphingolipid biosynthesis - ganglio series
1. N-Acetyl-D-galactosaminyl-(N-acetylneuraminyl)-D-galactosyl-D-, EC 3.2.1.52
   H2O + GM2 => N-Acetyl-D-chondrosamine + GM3  (cytosol)

Penicillin and cephalosporin biosynthesis
1. Penicillin hydrolase, EC 3.5.2.6
   H2O + Penam => H+ + Penicilloic acid  (cytosol)

vancomycin resistance I
1. D-Ala-D-Ala dipeptidase, EC 3.4.13.22, 3.4.17.14
   H2O + Ala-Ala <=> 2 D-Alanine  (cytosol)

Biosynthesis of unsaturated fatty acids
1. rxn07573, EC 1.1.1.-
   NADPH + H+ + 3-Oxostearoyl-CoA => NADP + 3-Hydroxystearoyl-CoA  (cytosol)

heptadecane biosynthesis
1. acyl-[acyl-carrier-protein] synthetase  (n-C18:0), EC 6.2.1.20
   ATP + H+ + ocdca + ACP <=> PPi + AMP + Octadecanoyl-ACP  (cytosol)

9-decynoate biosynthesis
1. acyl-[acyl-carrier-protein] synthetase  (n-C10:0), EC 6.2.1.20
   ATP + H+ + Decanoate + ACP <=> PPi + AMP + Decanoyl-ACP  (cytosol)

superpathway of cytosolic glycolysis (plants), pyruvate dehydrogenase and TCA cycle
1. 2-Oxogluterate dehydrogenase, EC 1.2.4.2, 1.8.1.4, 2.3.1.61
   NAD + CoA + 2-Oxoglutarate => NADH + CO2 + Succinyl-CoA  (cytosol)

superpathway of fatty acid biosynthesis II (plant)
1. fatty-acyl-ACP hydrolase, EC 3.1.2.14
   H2O + Palmitoyl-ACP => H+ + Palmitate + ACP  (cytosol)

superpathway of phospholipid biosynthesis I (bacteria)
1. stearoyl-glycerol-3-phosphate O-acyltransferase, EC 2.3.1.15
   Glycerol-3-phosphate + strcoa => CoA + 1-octadecanoyl-sn-glycerol 3-phosphate  (cytosol)

Flavone and flavonol biosynthesis
1. beta-D-glucuronoside glucuronosohydrolase, EC 3.2.1.31
   H2O + Luteolin 7-O-[beta-D-glucuronosyl-(1->2)-beta-D-glucuronide]-4'-O-beta-D- glucuronide => Glucuronate + Luteolin 7-O-beta-D-diglucuronide  (cytosol)

Drug metabolism - cytochrome P450
1. aldophosphamide:glutathione R-transferase, EC 2.5.1.18
   GSH + Aldophosphamide <=> H2O + 4-Glutathionyl cyclophosphamide  (cytosol)

Fluorobenzoate degradation
1. Glutathione S-transferase, EC 2.5.1.18
   GSH + R-CN <=> H+ + HCN + R-S-Glutathione  (cytosol)

ketogluconate metabolism
1. 2-dehydro-L-idonate:NADP+ 5-oxidoreductase, EC 1.1.1.274
   NADP + L-Sorbosonate <=> NADPH + H+ + 2,5-diketo-D-gluconate  (cytosol)

ATP biosynthesis
1. ATP synthase (four protons for one ATP) (periplasm), EC 3.6.3.14, 7.1.2.2
   ADP [cytosol] + Phosphate [cytosol] + 4 H+ [extracellularC] => H2O [cytosol] + ATP [cytosol] + 3 H+ [cytosol]

L-leucine degradation I
1. 4-Methyl-2-oxopentanoate:NAD+ oxidoreductase, EC 1.2.1.25
   ADP + Phosphate + Isovaleryl-CoA => ATP + CoA + Isovaleric acid  (cytosol)